Cardiolipin Biosynthesis CL(18:1(11Z)/18:2(9Z,12Z)/18:3(9Z,12Z,15Z)/20:0) (SMP0099603, PW100626)

Organism: Drosophila melanogaster
Category: Metabolic

Summary:
Cardiolipin (CL) is an important component of the inner mitochondrial membrane where it constitutes about 20% of the total lipid composition. It is essential for the optimal function of numerous enzymes that are involved in mitochondrial energy metabolism (Wikipedia). Cardiolipin biosynthesis occurs mainly in the mitochondria, but there also exists an alternative synthesis route for CDP-diacylglycerol that takes place in the endoplasmic reticulum. This second route may supplement this pathway. All membrane-localized enzymes are coloured dark green in the image. First, dihydroxyacetone phosphate (or glycerone phosphate) from glycolysis is used by the cytosolic enzyme glycerol-3-phosphate dehydrogenase [NAD(+)] to synthesize sn-glycerol 3-phosphate. Second, the mitochondrial outer membrane enzyme glycerol-3-phosphate acyltransferase esterifies an acyl-group to the sn-1 position of sn-glycerol 3-phosphate to form 1-acyl-sn-glycerol 3-phosphate (lysophosphatidic acid or LPA). Third, the enzyme 1-acyl-sn-glycerol-3-phosphate acyltransferase converts LPA into phosphatidic acid (PA or 1,2-diacyl-sn-glycerol 3-phosphate) by esterifying an acyl-group to the sn-2 position of the glycerol backbone. PA is then transferred to the inner mitochondrial membrane to continue cardiolipin synthesis. Fourth, magnesium-dependent phosphatidate cytidylyltransferase catalyzes the conversion of PA into CDP-diacylglycerol. Fifth, CDP-diacylglycerol--glycerol-3-phosphate 3-phosphatidyltransferase synthesizes phosphatidylglycerophosphate (PGP). Sixth, phosphatidylglycerophosphatase and protein-tyrosine phosphatase dephosphorylates PGP to form phosphatidylglycerol (PG). Last, cardiolipin synthase catalyzes the synthesis of cardiolipin by transferring a phosphatidyl group from a second CDP-diacylglycerol to PG. It requires a divalent metal cation cofactor.

Reactions:
1. NADH + Dihydroxyacetone phosphate + Hydrogen Ion => NAD + Glycerol 3-phosphate; catalysed by Glycerol-3-phosphate dehydrogenase [NAD(+)], cytoplasmic (Gpdh)
2. Glycerol 3-phosphate + cis-Vaccenoyl-CoA => Coenzyme A + LPA(18:1(11Z)/0:0); catalysed by BcDNA.GH07066 (mino)
3. Linoleoyl-CoA + LPA(18:1(11Z)/0:0) => Coenzyme A + PA(18:1(11Z)/18:2(9Z,12Z)); catalysed by 1-acyl-sn-glycerol-3-phosphate acyltransferase (Agpat1)
4. Transport: PA(18:1(11Z)/18:2(9Z,12Z)) [Mitochondrial Outer Membrane] => PA(18:1(11Z)/18:2(9Z,12Z)) [Mitochondrial Inner Membrane]
5. PA(18:1(11Z)/18:2(9Z,12Z)) + Cytidine triphosphate => CDP-DG(18:1(11Z)/18:2(9Z,12Z)) + Pyrophosphate; catalysed by Phosphatidate cytidylyltransferase (CdsA-RA); EC 2.7.7.41
6. CDP-DG(18:1(11Z)/18:2(9Z,12Z)) + Glycerol 3-phosphate => Cytidine monophosphate + PGP(18:1(11Z)/18:2(9Z,12Z)); catalysed by CDP-diacylglycerol--glycerol-3-phosphate 3-phosphatidyltransferase (PL D); EC 2.7.8.5
7. PGP(18:1(11Z)/18:2(9Z,12Z)) + Water => PG(18:1(11Z)/18:2(9Z,12Z)) + Phosphate; catalysed by Phosphatidylglycerophosphatase and protein-tyrosine phosphatase 1 (PTPMT1)
8. CDP-DG(18:3(9Z,12Z,15Z)/20:0) + PG(18:1(11Z)/18:2(9Z,12Z)) => Cytidine monophosphate + CL(18:1(11Z)/18:2(9Z,12Z)/18:3(9Z,12Z,15Z)/20:0); catalysed by Probable cardiolipin synthase (CMP-forming) (CLS)

Linked pathways:
Glycolysis via Dihydroxyacetone phosphate

Proteins:
Phosphatidate cytidylyltransferase (CdsA-RA, B6IDT4); BcDNA.GH07066 (mino, Q9Y137); 1-acyl-sn-glycerol-3-phosphate acyltransferase (Agpat1, Q9VYJ4); Glycerol-3-phosphate dehydrogenase [NAD(+)], cytoplasmic (Gpdh, Q9VML0); CDP-diacylglycerol--glycerol-3-phosphate 3-phosphatidyltransferase (PL D, Q9VE36); Phosphatidylglycerophosphatase and protein-tyrosine phosphatase 1 (PTPMT1, Q9VCI6); Probable cardiolipin synthase (CMP-forming) (CLS, Q9VBN4)

Metabolites:
CDP-DG(18:1(11Z)/18:2(9Z,12Z)); CDP-DG(18:3(9Z,12Z,15Z)/20:0); CL(18:1(11Z)/18:2(9Z,12Z)/18:3(9Z,12Z,15Z)/20:0); Coenzyme A; Cytidine monophosphate; Cytidine triphosphate; Dihydroxyacetone phosphate; Glycerol 3-phosphate; Hydrogen Ion; LPA(18:1(11Z)/0:0); Linoleoyl-CoA; NAD; NADH; PA(18:1(11Z)/18:2(9Z,12Z)); PG(18:1(11Z)/18:2(9Z,12Z)); PGP(18:1(11Z)/18:2(9Z,12Z)); Phosphate; Pyrophosphate; Water; cis-Vaccenoyl-CoA